iCTH669 (Wheaties91/ctherm_tsacch_coculture): Folate biosynthesis
Organism: an organism or community that the file does not name
8 reactions and 4 genes.
The model file names no subsystems; reactions are grouped by the subsystem or pathway that their identifiers have in BiGG, VMH, KEGG or MetaCyc, so a group may be only a fragment of its pathway.

reaction | equation | compartment | EC | gene rule | PMID
Dihydropteroate synthase | ABEE_c + 6 hydroxymethyl dihydropterin c → Dihydropteroate_c + H2O_c | cytosol | 2.5.1.15 | GenBank_dihydropteroate_synthase_Clo1313_0168 | -
GTP 7,8-8,9-dihydrolase Folate biosynthesis EC:3.5.4.16 | GTP_c + H2O_c → Formamidopyrimidine nucleoside triphosphate | cytosol | 3.5.4.16 | GenBank_GTP_cyclohydrolase_I_Clo1313_2876 | -
Formamidopyrimidine nucleoside triphosphate 7,8-8,9-dihydrolase Folate biosynthesis EC:3.5.4.16 | Formamidopyrimidine nucleoside triphosphate + H2O_c → 2,5-Diaminopyrimidine nucleoside triphosphate + Formate_c + H plus c | cytosol | 3.5.4.16 | GenBank_GTP_cyclohydrolase_I_Clo1313_2876 | -
2,5-Diaminopyrimidine nucleoside triphosphate mutase | 2,5-Diaminopyrimidine nucleoside triphosphate ⇌ 2,5-Diamino-6-(5'-triphosphoryl-3',4'-trihydroxy-2'-oxopentyl)- amino-4-oxopyrimidine | cytosol | 3.5.4.16 | GenBank_GTP_cyclohydrolase_I_Clo1313_2876 | -
5,6,7,8-Tetrahydrofolate:NAD+ oxidoreductase | Folate_c + 2 H plus c + 2 NADH_c → 2 NAD_c + Tetrahydrofolate_c | cytosol | 1.5.1.3 | GenBank_dihydrofolate_reductase_region_Clo1313_1031 | -
Dihydrofolate:NAD+ oxidoreductase | Dihydrofolate_c + NAD_c → Folate_c + H plus c + NADH_c | cytosol | 1.5.1.3 | GenBank_dihydrofolate_reductase_region_Clo1313_1031 | -
5,6,7,8-Tetrahydrofolate:NADP+ oxidoreductase | Folate_c + 2 H plus c + 2 NADPH_c → 2 NADP_c + Tetrahydrofolate_c | cytosol | 1.5.1.3 | GenBank_dipicolinate_synthase_subunit_A_Clo1313_1801 or GenBank_dihydrofolate_reductase_region_Clo1313_1031 | -
2-Amino-4-hydroxy-6-(erythro-1,2,3-trihydroxypropyl) dihydropteridine triphosphate 7,8-8,9-dihydrolase Folate biosynthesis EC:3.5.4.16 | 7 8 Dihydroneopterin 3 triphosphate c + H2O_c → 2,5-Diamino-6-(5'-triphosphoryl-3',4'-trihydroxy-2'-oxopentyl)- amino-4-oxopyrimidine | cytosol | 3.5.4.16 | GenBank_GTP_cyclohydrolase_I_Clo1313_2876 | -